A KEGG organism pathway
Organism: Helicobacter pylori 83 (Prokaryotes > Bacteria > Campylobacterota > Helicobacter)
The steps and any description are KEGG's general ones. This genome's genes are matched to them by orthology.

## Reactions
  L-Tyrosine => L-Tyrosyl-tRNA(Tyr). ATP + L-Tyrosine + tRNA(Tyr) <=> AMP + Diphosphate + L-Tyrosyl-tRNA(Tyr) (R02918, EC 6.1.1.1). Catalysed by tyrosyl-tRNA synthetase: tyrS (HMPREF0462_0633).
  L-Alanine => L-Alanyl-tRNA. ATP + L-Alanine + tRNA(Ala) <=> AMP + Diphosphate + L-Alanyl-tRNA (R03038, EC 6.1.1.7). Catalysed by alanyl-tRNA synthetase: alaS (HMPREF0462_1257).
  L-Arginine => L-Arginyl-tRNA(Arg). ATP + L-Arginine + tRNA(Arg) <=> AMP + Diphosphate + L-Arginyl-tRNA(Arg) (R03646, EC 6.1.1.19). Catalysed by arginyl-tRNA synthetase: argS (HMPREF0462_0375).
  L-Asparaginyl-tRNA(Asn) => L-Aspartyl-tRNA(Asn). L-Asparaginyl-tRNA(Asn) + L-Glutamate + Orthophosphate + ADP <=> L-Aspartyl-tRNA(Asn) + L-Glutamine + ATP + H2O (R04212, EC 6.3.5.6). Catalysed by aspartyl-tRNA(Asn)/glutamyl-tRNA(Gln) amidotransferase subunit A: gatA (HMPREF0462_0576); aspartyl-tRNA(Asn)/glutamyl-tRNA(Gln) amidotransferase subunit B: gatB (HMPREF0462_0717); aspartyl-tRNA(Asn)/glutamyl-tRNA(Gln) amidotransferase subunit C: gatC (HMPREF0462_1030).
  L-Cysteine => L-Cysteinyl-tRNA(Cys). ATP + L-Cysteine + tRNA(Cys) <=> AMP + Diphosphate + L-Cysteinyl-tRNA(Cys) (R03650, EC 6.1.1.16). Catalysed by cysteinyl-tRNA synthetase: cysS (HMPREF0462_0935).
  L-Glutamate => L-Glutamyl-tRNA(Gln). ATP + L-Glutamate + tRNA(Gln) <=> AMP + Diphosphate + L-Glutamyl-tRNA(Gln) (R03651, EC 6.1.1.24). Catalysed by nondiscriminating glutamyl-tRNA synthetase: gltX (HMPREF0462_0702).
  Glutaminyl-tRNA => L-Glutamyl-tRNA(Gln). Glutaminyl-tRNA + L-Glutamate + Orthophosphate + ADP <=> L-Glutamyl-tRNA(Gln) + L-Glutamine + ATP + H2O (R03905, EC 6.3.5.7). Catalysed by aspartyl-tRNA(Asn)/glutamyl-tRNA(Gln) amidotransferase subunit A: gatA; aspartyl-tRNA(Asn)/glutamyl-tRNA(Gln) amidotransferase subunit B: gatB; aspartyl-tRNA(Asn)/glutamyl-tRNA(Gln) amidotransferase subunit C: gatC.
  Glycine => Glycyl-tRNA(Gly). ATP + Glycine + tRNA(Gly) <=> AMP + Diphosphate + Glycyl-tRNA(Gly) (R03654, EC 6.1.1.14). Catalysed by glycyl-tRNA synthetase alpha chain: glyQ (HMPREF0462_1014); glycyl-tRNA synthetase beta chain: glyS (HMPREF0462_1027).
  L-Histidine => L-Histidyl-tRNA(His). ATP + L-Histidine + tRNA(His) <=> AMP + Diphosphate + L-Histidyl-tRNA(His) (R03655, EC 6.1.1.21). Catalysed by histidyl-tRNA synthetase: hisS (HMPREF0462_1202).
  L-Isoleucine => L-Isoleucyl-tRNA(Ile). ATP + L-Isoleucine + tRNA(Ile) <=> AMP + Diphosphate + L-Isoleucyl-tRNA(Ile) (R03656, EC 6.1.1.5). Catalysed by isoleucyl-tRNA synthetase: ileS (HMPREF0462_1401).
  L-Leucine => L-Leucyl-tRNA. ATP + L-Leucine + tRNA(Leu) <=> AMP + Diphosphate + L-Leucyl-tRNA (R03657, EC 6.1.1.4). Catalysed by leucyl-tRNA synthetase: leuS (HMPREF0462_1566).
  L-Lysine => L-Lysyl-tRNA. ATP + L-Lysine + tRNA(Lys) <=> AMP + Diphosphate + L-Lysyl-tRNA (R03658, EC 6.1.1.6). Catalysed by lysyl-tRNA synthetase, class II: lysS (HMPREF0462_0237).
  L-Methionine => L-Methionyl-tRNA. ATP + L-Methionine + tRNA(Met) <=> AMP + Diphosphate + L-Methionyl-tRNA (R03659, EC 6.1.1.10). Catalysed by methionyl-tRNA synthetase: metG (HMPREF0462_1052).
  L-Methionyl-tRNA + 10-Formyltetrahydrofolate <=> Tetrahydrofolate + N-Formylmethionyl-tRNA (R03940, EC 2.1.2.9). Catalysed by methionyl-tRNA formyltransferase: fmt (HMPREF0462_1152).
  L-Phenylalanine => L-Phenylalanyl-tRNA(Phe). ATP + L-Phenylalanine + tRNA(Phe) <=> AMP + Diphosphate + L-Phenylalanyl-tRNA(Phe) (R03660, EC 6.1.1.20). Catalysed by phenylalanyl-tRNA synthetase alpha chain: pheS (HMPREF0462_1065); phenylalanyl-tRNA synthetase beta chain: pheT (HMPREF0462_1066).
  L-Proline => L-Prolyl-tRNA(Pro). ATP + L-Proline + tRNA(Pro) <=> AMP + Diphosphate + L-Prolyl-tRNA(Pro) (R03661, EC 6.1.1.15). Catalysed by prolyl-tRNA synthetase: proS (HMPREF0462_0292).
  L-Serine => L-Seryl-tRNA(Ser). ATP + L-Serine + tRNA(Ser) <=> AMP + Diphosphate + L-Seryl-tRNA(Ser) (R03662, EC 6.1.1.11). Catalysed by seryl-tRNA synthetase: serS (HMPREF0462_1463).
  L-Threonine => L-Threonyl-tRNA(Thr). ATP + L-Threonine + tRNA(Thr) <=> AMP + Diphosphate + L-Threonyl-tRNA(Thr) (R03663, EC 6.1.1.3). Catalysed by threonyl-tRNA synthetase: thrS (HMPREF0462_0175).
  L-Tryptophan => L-Tryptophanyl-tRNA(Trp). ATP + L-Tryptophan + tRNA(Trp) <=> AMP + Diphosphate + L-Tryptophanyl-tRNA(Trp) (R03664, EC 6.1.1.2). Catalysed by tryptophanyl-tRNA synthetase: trpS (HMPREF0462_1269).
  L-Valine => L-Valyl-tRNA(Val). ATP + L-Valine + tRNA(Val) <=> AMP + Diphosphate + L-Valyl-tRNA(Val) (R03665, EC 6.1.1.9). Catalysed by valyl-tRNA synthetase: valS (HMPREF0462_1162).
  L-Aspartate => L-Aspartyl-tRNA(Asp). tRNA(Asp) + L-Aspartate + ATP <=> L-Aspartyl-tRNA(Asp) + Diphosphate + AMP (R05577, EC 6.1.1.12). Catalysed by aspartyl-tRNA synthetase: aspS (HMPREF0462_0796).
  L-Glutamate => L-Glutamyl-tRNA(Glu). tRNA(Glu) + L-Glutamate + ATP <=> L-Glutamyl-tRNA(Glu) + Diphosphate + AMP (R05578, EC 6.1.1.17, 6.1.1.24). Catalysed by glutamyl-tRNA synthetase: gltX (HMPREF0462_0515); nondiscriminating glutamyl-tRNA synthetase: gltX.
  L-Serine => L-Seryl-tRNA(Sec). ATP + L-Serine + tRNA(Sec) <=> AMP + Diphosphate + L-Seryl-tRNA(Sec) (R08218, EC 6.1.1.11). Catalysed by seryl-tRNA synthetase: serS.
  L-Seryl-tRNA(Sec) => L-Selenocysteinyl-tRNA(Sec). L-Seryl-tRNA(Sec) + Selenophosphoric acid <=> L-Selenocysteinyl-tRNA(Sec) + Orthophosphate (R08219, EC 2.9.1.1). Catalysed by L-seryl-tRNA(Ser) seleniumtransferase: HMPREF0462_1499.

## Other genes on the map
  HMPREF0462_t0009: tRNA-Ala [K14218]
  HMPREF0462_t0027: tRNA-Ala [K14218]
  HMPREF0462_t0022: tRNA-Arg [K14219]
  HMPREF0462_t0021: tRNA-Arg [K14219]
  HMPREF0462_t0010: tRNA-Arg [K14219]
  HMPREF0462_t0013: tRNA-Arg [K14219]
  HMPREF0462_t0008: tRNA-Asn [K14220]
  HMPREF0462_t0002: tRNA-Asp [K14221]
  HMPREF0462_t0019: tRNA-Cys [K14222]
  HMPREF0462_t0016: tRNA-Gln [K14223]
  HMPREF0462_t0001: tRNA-Glu [K14224]
  HMPREF0462_t0004: tRNA-Glu [K14224]
  HMPREF0462_t0017: tRNA-Gly [K14225]
  HMPREF0462_t0031: tRNA-Gly [K14225]
  HMPREF0462_t0023: tRNA-His [K14226]
  HMPREF0462_t0026: tRNA-Ile [K14227]
  HMPREF0462_t0034: tRNA-Leu [K14228]
  HMPREF0462_t0035: tRNA-Leu [K14228]
  HMPREF0462_t0018: tRNA-Leu [K14228]
  HMPREF0462_t0025: tRNA-Leu [K14228]
  HMPREF0462_t0005: tRNA-Lys [K14229]
  HMPREF0462_t0028: tRNA-Met [K14230]
  HMPREF0462_t0014: tRNA-Met [K14230]
  HMPREF0462_t0015: tRNA-Met [K14230]
  HMPREF0462_t0036: tRNA-Phe [K14231]
  HMPREF0462_t0024: tRNA-Pro [K14232]
  HMPREF0462_t0012: tRNA-Pro [K14232]
  HMPREF0462_t0011: tRNA-Ser [K14233]
  HMPREF0462_t0007: tRNA-Ser [K14233]
  HMPREF0462_t0020: tRNA-Ser [K14233]
  HMPREF0462_t0030: tRNA-Thr [K14234]
  HMPREF0462_t0033: tRNA-Thr [K14234]
  HMPREF0462_t0029: tRNA-Trp [K14235]
  HMPREF0462_t0032: tRNA-Tyr [K14236]
  HMPREF0462_t0003: tRNA-Val [K14237]
  HMPREF0462_t0006: tRNA-Val [K14237]

Name of this pathway: Aminoacyl-tRNA biosynthesis - Helicobacter pylori 83
KEGG pathway hpx00970
Class: Genetic Information Processing > Translation
